Cardiolipin Biosynthesis CL(16:0/18:0/22:6(4Z,7Z,10Z,13Z,16Z,19Z)/20:4(5Z,8Z,11Z,14Z)) (SMP0206070)

Organism: Homo sapiens
Category: Metabolite Pathway / Metabolic

Summary
Cardiolipin (CL) is an important component of the inner mitochondrial membrane where it constitutes about 20% of the total lipid composition. It is essential for the optimal function of numerous enzymes that are involved in mitochondrial energy metabolism (Wikipedia). Cardiolipin biosynthesis occurs mainly in the mitochondria, but there also exists an alternative synthesis route for CDP-diacylglycerol that takes place in the endoplasmic reticulum. This second route may supplement this pathway. All membrane-localized enzymes are coloured dark green in the image. First, dihydroxyacetone phosphate (or glycerone phosphate) from glycolysis is used by the cytosolic enzyme glycerol-3-phosphate dehydrogenase [NAD(+)] to synthesize sn-glycerol 3-phosphate. Second, the mitochondrial outer membrane enzyme glycerol-3-phosphate acyltransferase esterifies an acyl-group to the sn-1 position of sn-glycerol 3-phosphate to form 1-acyl-sn-glycerol 3-phosphate (lysophosphatidic acid or LPA). Third, the enzyme 1-acyl-sn-glycerol-3-phosphate acyltransferase converts LPA into phosphatidic acid (PA or 1,2-diacyl-sn-glycerol 3-phosphate) by esterifying an acyl-group to the sn-2 position of the glycerol backbone. PA is then transferred to the inner mitochondrial membrane to continue cardiolipin synthesis. Fourth, magnesium-dependent phosphatidate cytidylyltransferase catalyzes the conversion of PA into CDP-diacylglycerol. Fifth, CDP-diacylglycerol--glycerol-3-phosphate 3-phosphatidyltransferase synthesizes phosphatidylglycerophosphate (PGP). Sixth, phosphatidylglycerophosphatase and protein-tyrosine phosphatase dephosphorylates PGP to form phosphatidylglycerol (PG). Last, cardiolipin synthase catalyzes the synthesis of cardiolipin by transferring a phosphatidyl group from a second CDP-diacylglycerol to PG. It requires a divalent metal cation cofactor.

Reactions among these elements
1. Dihydroxyacetone phosphate + NADH => Glycerol 3-phosphate + NAD; enzyme: Glycerol-3-phosphate dehydrogenase [NAD(+)], cytoplasmic (GPD1)
2. LysoPA(16:0/0:0) + Stearoyl-CoA => PA(16:0/18:0) + Coenzyme A; enzyme: 1-Acyl-sn-glycerol-3-phosphate acyltransferase epsilon (AGPAT5)
3. Cytidine triphosphate + PA(16:0/18:0) => Pyrophosphate + CDP-DG(16:0/18:0); enzyme: Phosphatidate cytidylyltransferase 2 (CDS2)
4. CDP-DG(16:0/18:0) + Glycerol 3-phosphate => PGP(16:0/18:0) + Cytidine monophosphate; enzyme: CDP-diacylglycerol--glycerol-3-phosphate 3-phosphatidyltransferase, mitochondrial (PGS1)

Proteins
Glycerol-3-phosphate dehydrogenase [NAD(+)], cytoplasmic (GPD1, P21695); 1-Acyl-sn-glycerol-3-phosphate acyltransferase epsilon (AGPAT5, Q9NUQ2); Phosphatidate cytidylyltransferase 2 (CDS2, O95674); CDP-diacylglycerol--glycerol-3-phosphate 3-phosphatidyltransferase, mitochondrial (PGS1, Q32NB8); Phosphatidylglycerophosphatase and protein-tyrosine phosphatase 1 (PTPMT1, Q8WUK0); Cardiolipin synthase (CRLS1, Q9UJA2); Glycerol-3-phosphate acyltransferase

Genes in the diagram
GPAM

Metabolites
CDP-DG(16:0/18:0); CDP-DG(22:6(4Z,7Z,10Z,13Z,16Z,19Z)/20:4(5Z,8Z,11Z,14Z)); Coenzyme A; Cytidine monophosphate; Cytidine triphosphate; Dihydroxyacetone phosphate; Glycerol 3-phosphate; Hydrogen Ion; LysoPA(16:0/0:0); NAD; NADH; PA(16:0/18:0); PG(16:0/16:0); PGP(16:0/18:0); Phosphate; Pyrophosphate; Stearoyl-CoA; Water

References
PMID 16678169, PMID 21173190, PMID 22409430, PMID 16460752, PMID 24549054, PMID 7772607, PMID 14702039, PMID 17974005